A KEGG organism pathway
Organism: Sulfobacillus acidophilus DSM 10332 (Prokaryotes > Bacteria > Clostridia > Sulfobacillus) (part 7 of 7)
The steps and any description are KEGG's general ones. This genome's genes are matched to them by orthology.

Further reactions
  4-Aminobutyraldehyde <=> 4-Aminobutanoate. 4-Aminobutyraldehyde + NAD+ + H2O <=> 4-Aminobutanoate + NADH + H+ (R02549, EC 1.2.1.3). Catalysed by aldehyde dehydrogenase (NAD+): Sulac_1635.
  Putrescine <=> 4-Aminobutyraldehyde. Putrescine + 2-Oxoglutarate <=> 4-Aminobutyraldehyde + L-Glutamate (R01155, EC 2.6.1.82). Catalysed by putrescine aminotransferase: Sulac_0902, Sulac_1966.
  Creatinine <=> Creatine. Creatinine + H2O <=> Creatine (R01884, EC 3.5.2.10). Catalysed by creatinine amidohydrolase: Sulac_1482, Sulac_2319.
  Creatinine <=> N-Methylhydantoin. Creatinine + H2O <=> N-Methylhydantoin + Ammonia (R02922, EC 3.5.4.21). Catalysed by cytosine/creatinine deaminase: Sulac_2316, Sulac_2325.
  L-Glutamate 5-semialdehyde <=> L-Glutamate. L-Glutamate 5-semialdehyde + NAD+ + H2O <=> L-Glutamate + NADH + H+ (R00245, EC 1.2.1.88). Catalysed by 1-pyrroline-5-carboxylate dehydrogenase: Sulac_0143.
  3'-Phosphoadenylyl sulfate <=> Adenylyl sulfate. 3'-Phosphoadenylyl sulfate + H2O <=> Adenylyl sulfate + Orthophosphate (R00508, EC 3.1.3.7). Catalysed by 3'(2'), 5'-bisphosphate nucleotidase: Sulac_1679; bifunctional oligoribonuclease and PAP phosphatase NrnA: Sulac_1899.
  D-Galactose <=> D-Tagatose (R13545, EC 5.3.1.4). Catalysed by L-arabinose isomerase: Sulac_2111.
  Raffinose <=> Sucrose. Raffinose + H2O <=> D-Galactose + Sucrose (R01103, EC 3.2.1.22). Catalysed by alpha-galactosidase: Sulac_2211.
  Melibiose <=> D-Glucose. Melibiose + H2O <=> D-Galactose + D-Glucose (R01101, EC 3.2.1.22). Catalysed by alpha-galactosidase: Sulac_2211.
  D-Gal alpha 1->6D-Gal alpha 1->6D-Glucose <=> D-Galactose. D-Gal alpha 1->6D-Gal alpha 1->6D-Glucose + H2O <=> D-Galactose + Melibiose (R05549, EC 3.2.1.22). Catalysed by alpha-galactosidase: Sulac_2211.
  Raffinose <=> Stachyose. Stachyose + H2O <=> Raffinose + D-Galactose (R03634, EC 3.2.1.22). Catalysed by alpha-galactosidase: Sulac_2211.
  sn-Glycerol 3-phosphate <=> Glycerol. ATP + Glycerol <=> ADP + sn-Glycerol 3-phosphate (R00847, EC 2.7.1.30). Catalysed by glycerol kinase: Sulac_0935.
  sn-Glycerol 3-phosphate <=> Glycerone phosphate. sn-Glycerol 3-phosphate + FAD <=> Glycerone phosphate + FADH2 (R00848, EC 1.1.5.3). Catalysed by glycerol-3-phosphate dehydrogenase subunit B: Sulac_0930; glycerol-3-phosphate dehydrogenase subunit C: Sulac_0931, Sulac_2705.
  1,2-Diacyl-sn-glycerol <=> Phosphatidate. ATP + 1,2-Diacyl-sn-glycerol <=> ADP + Phosphatidate (R02240, EC 2.7.1.107). Catalysed by diacylglycerol kinase (ATP): Sulac_2923.
  1,2-Diacyl-sn-glycerol <=> 3-D-Glucosyl-1,2-diacylglycerol. UDP-glucose + 1,2-Diacyl-sn-glycerol <=> UDP + 3-D-Glucosyl-1,2-diacylglycerol (R02689, EC 2.4.1.315). Catalysed by processive 1,2-diacylglycerol beta-glucosyltransferase: Sulac_1312, Sulac_1626.
  3-D-Glucosyl-1,2-diacylglycerol <=> Diglucosyldiacylglycerol. 3-D-Glucosyl-1,2-diacylglycerol + UDP-glucose <=> Diglucosyldiacylglycerol + UDP (R04377, EC 2.4.1.315). Catalysed by processive 1,2-diacylglycerol beta-glucosyltransferase: Sulac_1312, Sulac_1626.
  [Glycine cleavage system H]-N6-octanoyl-L-lysine <=> Dihydrolipoylprotein (R12691). Catalysed by lipoyl synthase: Sulac_2878; lipoyl synthase: Sulac_2877.
  N-Acetyl-D-glucosamine 6-phosphate <=> D-Glucosamine 6-phosphate. N-Acetyl-D-glucosamine 6-phosphate + H2O <=> D-Glucosamine 6-phosphate + Acetate (R02059, EC 3.5.1.25). Catalysed by N-acetylglucosamine-6-phosphate deacetylase: Sulac_2261.
  N-Acetyl-D-glucosamine 6-phosphate <=> N-Acetylmuramic acid 6-phosphate. (R)-Lactate + N-Acetyl-D-glucosamine 6-phosphate <=> N-Acetylmuramic acid 6-phosphate + H2O (R08555, EC 4.2.1.126). Catalysed by N-acetylmuramic acid 6-phosphate etherase: Sulac_2271.
  3-(Methylthio)propanoate <=> 1,2-Dihydroxy-5-(methylthio)pent-1-en-3-one. 1,2-Dihydroxy-5-(methylthio)pent-1-en-3-one + Oxygen <=> 3-(Methylthio)propanoate + Formate + CO (R07363, EC 1.13.11.53). Catalysed by 1,2-dihydroxy-3-keto-5-methylthiopentene dioxygenase: Sulac_3294.
  Lactosylceramide <=> Globotriaosylceramide. H2O + Globotriaosylceramide <=> D-Galactose + Lactosylceramide (R05961, EC 3.2.1.22). Catalysed by alpha-galactosidase: Sulac_2211.
  Phosphatidylglycerophosphate <=> Phosphatidylglycerol. Phosphatidylglycerophosphate + H2O <=> Phosphatidylglycerol + Orthophosphate (R02029, EC 3.1.3.27). Catalysed by phosphatidylglycerophosphatase: Sulac_1595.
  D-Glucose 6-phosphate <=> D-Glucose. ATP + D-Glucose <=> ADP + D-Glucose 6-phosphate (R00299, EC 2.7.1.2). Catalysed by glucokinase: Sulac_2595.
  D-Glucose 6-phosphate <=> D-Fructose 6-phosphate (R00771, EC 5.3.1.9). Catalysed by transaldolase / glucose-6-phosphate isomerase: Sulac_2597.
  D-Ornithine <=> 5-Amino-2-oxopentanoic acid. D-Ornithine + 2-Oxo acid <=> 5-Amino-2-oxopentanoic acid + D-Amino acid (R02459, EC 2.6.1.21). Catalysed by D-alanine transaminase: Sulac_1477.
  Glutathione <=> Cys-Gly. Glutathione + H2O <=> Cys-Gly + L-Glutamate (R00494, EC 3.4.19.13). Catalysed by gamma-glutamyltranspeptidase / glutathione hydrolase: Sulac_3485.
  Cys-Gly <=> Glycine + L-Cysteine. Cys-Gly + H2O <=> L-Cysteine + Glycine (R00899, EC 3.4.11.1). Catalysed by leucyl aminopeptidase: Sulac_1851.
  Glutathione <=> (5-L-Glutamyl)-L-amino acid. Glutathione + L-Amino acid <=> Cys-Gly + (5-L-Glutamyl)-L-amino acid (R01262, EC 2.3.2.2). Catalysed by gamma-glutamyltranspeptidase / glutathione hydrolase: Sulac_3485.
  R-S-Glutathione <=> R-S-Cysteinylglycine. R-S-Glutathione + H2O <=> R-S-Cysteinylglycine + L-Glutamate (R03916, EC 2.3.2.2). Catalysed by gamma-glutamyltranspeptidase / glutathione hydrolase: Sulac_3485.
  R-S-Cysteinylglycine <=> S-Substituted L-cysteine. R-S-Cysteinylglycine + H2O <=> S-Substituted L-cysteine + Glycine (R04951, EC 3.4.11.1). Catalysed by leucyl aminopeptidase: Sulac_1851.
  L-Fuculose 1-phosphate <=> Glycerone phosphate. L-Fuculose 1-phosphate <=> Glycerone phosphate + (S)-Lactaldehyde (R02262, EC 4.1.2.17). Catalysed by L-fuculose-phosphate aldolase: Sulac_3501.
  (R)-Malate <=> Pyruvate. (R)-Malate + NAD+ <=> Pyruvate + CO2 + NADH + H+ (R00215, EC 1.1.1.83). Catalysed by tartrate dehydrogenase/decarboxylase / D-malate dehydrogenase: Sulac_0850.
  4-Hydroxy-2-oxoglutarate <=> Glyoxylate. 4-Hydroxy-2-oxoglutarate <=> Pyruvate + Glyoxylate (R00470, EC 4.1.3.42). Catalysed by 2-dehydro-3-deoxyphosphogluconate aldolase / (4S)-4-hydroxy-2-oxoglutarate aldolase: Sulac_2169.
  Formamide <=> Ammonia. Formamide + H2O <=> Formate + Ammonia (R00524, EC 3.5.1.49). Catalysed by formamidase: Sulac_0999.
  L-Asparagine <=> L-Aspartate. ATP + L-Aspartate + L-Glutamine + H2O <=> AMP + Diphosphate + L-Asparagine + L-Glutamate (R00578, EC 6.3.5.4). Catalysed by asparagine synthase (glutamine-hydrolysing): Sulac_2562, Sulac_2912.
  ITP <=> IMP. ITP + H2O <=> IMP + Diphosphate (R00720, EC 3.6.1.66). Catalysed by XTP/dITP diphosphohydrolase: Sulac_0755.
  ITP <=> IDP. ATP + IDP <=> ADP + ITP (R00722, EC 2.7.4.6). Catalysed by nucleoside-diphosphate kinase: Sulac_1962.
  Dolichyl phosphate D-mannose <=> GDP-mannose + Dolichyl phosphate. GDP-mannose + Dolichyl phosphate <=> GDP + Dolichyl phosphate D-mannose (R01009, EC 2.4.1.83). Catalysed by dolichol-phosphate mannosyltransferase: Sulac_2089, Sulac_2886.
  D-Ribose <=> D-Ribose 5-phosphate. ATP + D-Ribose <=> ADP + D-Ribose 5-phosphate (R01051, EC 2.7.1.15). Catalysed by ribokinase: Sulac_2809, Sulac_3346.
  ADP-ribose <=> D-Ribose 5-phosphate. ADP-ribose + H2O <=> AMP + D-Ribose 5-phosphate (R01054, EC 3.6.1.13, 3.6.1.-). Catalysed by ADP-ribose diphosphatase: Sulac_1642, Sulac_2526.
  Butanal <=> Butanoyl-CoA. Butanal + CoA + NAD+ <=> Butanoyl-CoA + NADH + H+ (R01172, EC 1.2.1.10). Catalysed by acetaldehyde dehydrogenase: Sulac_2998.
  O-Acetyl-L-homoserine <=> L-Homocysteine. O-Acetyl-L-homoserine + Hydrogen sulfide <=> L-Homocysteine + Acetate (R01287, EC 2.5.1.49). Catalysed by O-acetylhomoserine (thiol)-lyase: Sulac_1655.
  Acyl-[acyl-carrier protein] <=> trans-2,3-Dehydroacyl-[acyl-carrier protein]. Acyl-[acyl-carrier protein] + NADP+ <=> trans-2,3-Dehydroacyl-[acyl-carrier protein] + NADPH + H+ (R01404, EC 1.3.1.10, 1.3.1.104). Catalysed by enoyl-[acyl-carrier protein] reductase I: Sulac_1365; enoyl-[acyl-carrier protein] reductase III: Sulac_0799, Sulac_1673.
  5-Methylcytosine <=> Thymine. 5-Methylcytosine + H2O <=> Thymine + Ammonia (R01411, EC 3.5.4.1). Catalysed by cytosine/creatinine deaminase: Sulac_2316, Sulac_2325.
  D-Xylose <=> D-Xylulose (R01432, EC 5.3.1.5). Catalysed by xylose isomerase: Sulac_2125.
  Cob(I)alamin <=> Cobamide coenzyme. ATP + Cob(I)alamin <=> Triphosphate + Cobamide coenzyme (R01492, EC 2.5.1.17). Catalysed by cob(I)alamin adenosyltransferase: Sulac_2536, Sulac_2582.
  Deoxycytidine <=> dCMP. dCMP + H2O <=> Deoxycytidine + Orthophosphate (R01664, EC 3.1.3.5). Catalysed by 5'/3'-nucleotidase: Sulac_1946, Sulac_2466.
  Butanoic acid <=> Butanoyl-CoA. ATP + Butanoic acid + CoA <=> AMP + Diphosphate + Butanoyl-CoA (R01176, EC 6.2.1.2). Catalysed by medium-chain acyl-CoA synthetase: Sulac_0146.
  (R)-S-Lactoylglutathione <=> (R)-Lactate. (R)-S-Lactoylglutathione + H2O <=> Glutathione + (R)-Lactate (R01736, EC 3.1.2.6). Catalysed by hydroxyacylglutathione hydrolase: Sulac_1007.
  O-Acetyl-L-homoserine <=> L-Homoserine. Acetyl-CoA + L-Homoserine <=> CoA + O-Acetyl-L-homoserine (R01776, EC 2.3.1.31). Catalysed by homoserine O-acetyltransferase/O-succinyltransferase: Sulac_1084.
  O-Acetyl-L-homoserine <=> L-Homocysteine. O-Acetyl-L-homoserine + Thiosulfate + Thioredoxin + H+ <=> L-Homocysteine + Sulfite + Thioredoxin disulfide + Acetate (R02026). Catalysed by cystathionine gamma-synthase: Sulac_0906; O-acetylhomoserine (thiol)-lyase: Sulac_1655.
  Imidazole-4-acetaldehyde <=> Imidazole-4-acetate. Imidazole-4-acetaldehyde + NAD+ + H2O <=> Imidazole-4-acetate + NADH + H+ (R04065, EC 1.2.1.3). Catalysed by aldehyde dehydrogenase (NAD+): Sulac_1635.
  Nicotinamide-beta-riboside <=> Nicotinamide D-ribonucleotide. Nicotinamide D-ribonucleotide + H2O <=> Nicotinamide-beta-riboside + Orthophosphate (R02323, EC 3.1.3.5). Catalysed by 5'/3'-nucleotidase: Sulac_1946, Sulac_2466.
  Nicotinamide D-ribonucleotide <=> NAD+. ATP + Nicotinamide D-ribonucleotide <=> Diphosphate + NAD+ (R00137, EC 2.7.7.18). Catalysed by nicotinate-nucleotide adenylyltransferase: Sulac_2982.
  Deoxycytidine <=> Deoxyuridine. Deoxycytidine + H2O <=> Deoxyuridine + Ammonia (R02485, EC 3.5.4.5). Catalysed by cytidine deaminase: Sulac_2921.
  Deoxyuridine <=> dUMP. ATP + Deoxyuridine <=> ADP + dUMP (R02099, EC 2.7.1.21). Catalysed by thymidine kinase: Sulac_1043.
  Deoxyuridine <=> dUMP. dUMP + H2O <=> Deoxyuridine + Orthophosphate (R02102, EC 3.1.3.5). Catalysed by 5'/3'-nucleotidase: Sulac_1946, Sulac_2466.
  Deoxyuridine <=> Uracil. Deoxyuridine + Orthophosphate <=> Uracil + 2-Deoxy-D-ribose 1-phosphate (R02484, EC 2.4.2.2). Catalysed by pyrimidine-nucleoside phosphorylase: Sulac_2500.
  beta-D-Fructose 6-phosphate <=> alpha-D-Glucose 6-phosphate. alpha-D-Glucose 6-phosphate <=> beta-D-Fructose 6-phosphate (R02740, EC 5.3.1.9). Catalysed by transaldolase / glucose-6-phosphate isomerase: Sulac_2597.
  2-Deoxy-D-ribose 1-phosphate <=> 2-Deoxy-D-ribose 5-phosphate (R02749, EC 5.4.2.7). Catalysed by phosphopentomutase: Sulac_2499.
  2-Deoxy-D-ribose 5-phosphate <=> D-Glyceraldehyde 3-phosphate. 2-Deoxy-D-ribose 5-phosphate <=> D-Glyceraldehyde 3-phosphate + Acetaldehyde (R01066, EC 4.1.2.4). Catalysed by deoxyribose-phosphate aldolase: Sulac_2501.
  2-Deoxy-D-ribose 5-phosphate <=> Deoxyribose. 2-Deoxy-D-ribose 5-phosphate + ADP <=> Deoxyribose + ATP (R02750, EC 2.7.1.15). Catalysed by ribokinase: Sulac_2809, Sulac_3346.
  3-Oxoacyl-[acyl-carrier protein] <=> (3R)-3-Hydroxyacyl-[acyl-carrier protein]. (3R)-3-Hydroxyacyl-[acyl-carrier protein] + NADP+ <=> 3-Oxoacyl-[acyl-carrier protein] + NADPH + H+ (R02767, EC 1.1.1.100). Catalysed by 3-oxoacyl-[acyl-carrier protein] reductase: Sulac_0502, Sulac_1795, Sulac_2039, Sulac_2367, Sulac_2435.
  UDP-N-acetylmuramoyl-L-alanine <=> UDP-N-acetylmuramoyl-L-alanyl-D-glutamate. ATP + UDP-N-acetylmuramoyl-L-alanine + D-Glutamate <=> ADP + Orthophosphate + UDP-N-acetylmuramoyl-L-alanyl-D-glutamate (R02783, EC 6.3.2.9). Catalysed by UDP-N-acetylmuramoylalanine--D-glutamate ligase: Sulac_1484.
  UDP-N-acetylmuramoyl-L-alanyl-gamma-D-glutamyl-L-lysine <=> UDPMurNAc(oyl-L-Ala-D-gamma-Glu-L-Lys-D-Ala-D-Ala). ATP + UDP-N-acetylmuramoyl-L-alanyl-gamma-D-glutamyl-L-lysine + D-Alanyl-D-alanine <=> ADP + Orthophosphate + UDPMurNAc(oyl-L-Ala-D-gamma-Glu-L-Lys-D-Ala-D-Ala) (R04573, EC 6.3.2.10). Catalysed by UDP-N-acetylmuramoyl-tripeptide--D-alanyl-D-alanine ligase: Sulac_1437.
  UDPMurNAc(oyl-L-Ala-D-gamma-Glu-L-Lys-D-Ala-D-Ala) <=> MurAc(oyl-L-Ala-D-gamma-Glu-L-Lys-D-Ala-D-Ala)-diphospho-undecaprenol. UDPMurNAc(oyl-L-Ala-D-gamma-Glu-L-Lys-D-Ala-D-Ala) + di-trans,poly-cis-Undecaprenyl phosphate <=> UMP + MurAc(oyl-L-Ala-D-gamma-Glu-L-Lys-D-Ala-D-Ala)-diphospho-undecaprenol (R05629, EC 2.7.8.13). Catalysed by phospho-N-acetylmuramoyl-pentapeptide-transferase: Sulac_1438.
  MurAc(oyl-L-Ala-D-gamma-Glu-L-Lys-D-Ala-D-Ala)-diphospho-undecaprenol <=> Undecaprenyl-diphospho-N-acetylmuramoyl-(N-acetylglucosamine)-L-alanyl-gamma-D-glutamyl-L-lysyl-D-alanyl-D-alanine. MurAc(oyl-L-Ala-D-gamma-Glu-L-Lys-D-Ala-D-Ala)-diphospho-undecaprenol + UDP-N-acetyl-alpha-D-glucosamine <=> Undecaprenyl-diphospho-N-acetylmuramoyl-(N-acetylglucosamine)-L-alanyl-gamma-D-glutamyl-L-lysyl-D-alanyl-D-alanine + UDP (R05662, EC 2.4.1.227). Catalysed by UDP-N-acetylglucosamine--N-acetylmuramyl-(pentapeptide) pyrophosphoryl-undecaprenol N-acetylglucosamine transferase: Sulac_1440.
  Undecaprenyl-diphospho-N-acetylmuramoyl-(N-acetylglucosamine)-L-alanyl-gamma-D-glutamyl-L-lysyl-D-alanyl-D-alanine <=> Undecaprenyl-diphospho-N-acetylmuramoyl-(N-acetylglucosamine)-L-alanyl-D-isoglutaminyl-L-lysyl-D-alanyl-D-alanine. ATP + Undecaprenyl-diphospho-N-acetylmuramoyl-(N-acetylglucosamine)-L-alanyl-gamma-D-glutamyl-L-lysyl-D-alanyl-D-alanine + Ammonia <=> ADP + Orthophosphate + Undecaprenyl-diphospho-N-acetylmuramoyl-(N-acetylglucosamine)-L-alanyl-D-isoglutaminyl-L-lysyl-D-alanyl-D-alanine (R05030, EC 6.3.5.13). Catalysed by lipid II isoglutaminyl synthase (glutamine-hydrolysing): Sulac_1097; lipid II isoglutaminyl synthase (glutamine-hydrolysing): Sulac_1530.
  XTP <=> Xanthosine 5'-phosphate. XTP + H2O <=> Xanthosine 5'-phosphate + Diphosphate (R02720, EC 3.6.1.66). Catalysed by XTP/dITP diphosphohydrolase: Sulac_0755.
  Pantetheine <=> Pantetheine 4'-phosphate. ATP + Pantetheine <=> ADP + Pantetheine 4'-phosphate (R02971, EC 2.7.1.33). Catalysed by type III pantothenate kinase: Sulac_0215.
  UDP-N-acetylmuramoyl-L-alanine <=> UDP-N-acetylmuramate. ATP + UDP-N-acetylmuramate + L-Alanine <=> ADP + Orthophosphate + UDP-N-acetylmuramoyl-L-alanine (R03193, EC 6.3.2.8). Catalysed by UDP-N-acetylmuramate--alanine ligase: Sulac_2691.
  O-Acetyl-L-homoserine <=> L-Cystathionine. O-Acetyl-L-homoserine + L-Cysteine <=> L-Cystathionine + Acetate (R03217, EC 2.5.1.48). Catalysed by cystathionine gamma-synthase: Sulac_0906.
  4-Trimethylammoniobutanal <=> 4-Trimethylammoniobutanoate. 4-Trimethylammoniobutanal + NAD+ + H2O <=> 4-Trimethylammoniobutanoate + NADH + H+ (R03283, EC 1.2.1.3). Catalysed by aldehyde dehydrogenase (NAD+): Sulac_1635.
  3-Hydroxyphenylacetate <=> 3,4-Dihydroxyphenylacetate. 3-Hydroxyphenylacetate + Oxygen + NADH + H+ <=> 3,4-Dihydroxyphenylacetate + NAD+ + H2O (R03299, EC 1.14.14.9). Catalysed by 4-hydroxyphenylacetate 3-monooxygenase: Sulac_3216.
  2',3'-Cyclic AMP <=> 3'-AMP. 2',3'-Cyclic AMP + H2O <=> 3'-AMP (R03537, EC 3.1.4.16). Catalysed by 2',3'-cyclic-nucleotide 2'-phosphodiesterase: Sulac_1853.
  3'-AMP <=> Adenosine. 3'-AMP + H2O <=> Adenosine + Orthophosphate (R01562, EC 3.1.3.6). Catalysed by 5'/3'-nucleotidase: Sulac_1946, Sulac_2466.
  2',3'-Cyclic UMP <=> 3'-UMP. 2',3'-Cyclic UMP + H2O <=> 3'-UMP (R03538, EC 3.1.4.16). Catalysed by 2',3'-cyclic-nucleotide 2'-phosphodiesterase: Sulac_1853.
  3'-UMP <=> Uridine. 3'-UMP + H2O <=> Uridine + Orthophosphate (R01877, EC 3.1.3.6). Catalysed by 5'/3'-nucleotidase: Sulac_1946, Sulac_2466.
  Carbamate <=> Carbamoyl phosphate. ATP + Carbamate <=> ADP + Carbamoyl phosphate (R01395, EC 6.3.5.5). Catalysed by carbamoyl-phosphate synthase large subunit: Sulac_1469; carbamoyl-phosphate synthase small subunit: Sulac_1468.
  D-Allose 6-phosphate <=> D-Allulose 6-phosphate (R09030, EC 5.3.1.6). Catalysed by ribose 5-phosphate isomerase B: Sulac_2838.
  L-Selenocysteine <=> L-Alanine + Hydrogen selenide. L-Selenocysteine + Reduced acceptor <=> Hydrogen selenide + L-Alanine + Acceptor (R03599, EC 4.4.1.16). Catalysed by cysteine desulfurase / selenocysteine lyase: Sulac_1592.
  Hydrogen selenide <=> Selenophosphoric acid. ATP + Hydrogen selenide + H2O <=> AMP + Selenophosphoric acid + Orthophosphate (R03595, EC 2.7.9.3). Catalysed by selenide, water dikinase: Sulac_1423.
  Selenophosphoric acid <=> L-Selenocysteinyl-tRNA(Sec). L-Seryl-tRNA(Sec) + Selenophosphoric acid <=> L-Selenocysteinyl-tRNA(Sec) + Orthophosphate (R08219, EC 2.9.1.1). Catalysed by L-seryl-tRNA(Ser) seleniumtransferase: Sulac_1343.
  Phylloquinone <=> Phylloquinol. Phylloquinone + NADH + H+ <=> Phylloquinol + NAD+ (R03816, EC 1.6.5.2). Catalysed by NAD(P)H dehydrogenase (quinone): Sulac_1057.
  Glutaminyl-tRNA <=> L-Glutamyl-tRNA(Gln). Glutaminyl-tRNA + L-Glutamate + Orthophosphate + ADP <=> L-Glutamyl-tRNA(Gln) + L-Glutamine + ATP + H2O (R03905, EC 6.3.5.7). Catalysed by aspartyl-tRNA(Asn)/glutamyl-tRNA(Gln) amidotransferase subunit A: Sulac_1997.
  2',3'-Cyclic CMP <=> 3'-CMP. 2',3'-Cyclic CMP + H2O <=> 3'-CMP (R03929, EC 3.1.4.16). Catalysed by 2',3'-cyclic-nucleotide 2'-phosphodiesterase: Sulac_1853.
  3'-CMP <=> Cytidine. 3'-CMP + H2O <=> Cytidine + Orthophosphate (R02370, EC 3.1.3.6). Catalysed by 5'/3'-nucleotidase: Sulac_1946, Sulac_2466.
  3-Hydroxyisovaleryl-CoA <=> 3-Methylcrotonyl-CoA. 3-Hydroxyisovaleryl-CoA <=> 3-Methylcrotonyl-CoA + H2O (R04137, EC 4.2.1.17). Catalysed by enoyl-CoA hydratase: Sulac_2952.
  alpha-D-Galactosyl-(1->4)-beta-D-galactosyl-(1->4)-beta-D-glucosyl-(1<->1)-ceramide <=> Lactosylceramide. alpha-D-Galactosyl-(1->4)-beta-D-galactosyl-(1->4)-beta-D-glucosyl-(1<->1)-ceramide + H2O <=> D-Galactose + Lactosylceramide (R03618, EC 3.2.1.22). Catalysed by alpha-galactosidase: Sulac_2211.
  (2S,3S)-3-Hydroxy-2-methylbutanoyl-CoA <=> 2-Methylbut-2-enoyl-CoA. (2S,3S)-3-Hydroxy-2-methylbutanoyl-CoA <=> 2-Methylbut-2-enoyl-CoA + H2O (R04204, EC 4.2.1.17). Catalysed by enoyl-CoA hydratase: Sulac_2952.
  2-Methylbut-2-enoyl-CoA <=> (S)-2-Methylbutanoyl-CoA. (S)-2-Methylbutanoyl-CoA + Acceptor <=> 2-Methylbut-2-enoyl-CoA + Reduced acceptor (R03172, EC 1.3.8.7). Catalysed by acyl-CoA dehydrogenase: Sulac_1835, Sulac_3267.
  O-1-Alk-1-enyl-2-acyl-sn-glycero-3-phosphoethanolamine <=> 1-Alkenyl-2-acylglycerol. O-1-Alk-1-enyl-2-acyl-sn-glycero-3-phosphoethanolamine + H2O <=> 1-Alkenyl-2-acylglycerol + Ethanolamine phosphate (R07381, EC 3.1.4.3). Catalysed by phospholipase C: Sulac_2726.
  3-(3-Hydroxyphenyl)propanoic acid <=> 3-(2,3-Dihydroxyphenyl)propanoate. 3-(3-Hydroxyphenyl)propanoic acid + Oxygen + NADH + H+ <=> 3-(2,3-Dihydroxyphenyl)propanoate + H2O + NAD+ (R06786, EC 1.14.13.127). Catalysed by 3-(3-hydroxy-phenyl)propionate hydroxylase: Sulac_0869.
  Phenylpropanoate <=> cis-3-(Carboxy-ethyl)-3,5-cyclo-hexadiene-1,2-diol. Phenylpropanoate + Oxygen + NADH + H+ <=> cis-3-(Carboxy-ethyl)-3,5-cyclo-hexadiene-1,2-diol + NAD+ (R06782, EC 1.14.12.19). Catalysed by 3-phenylpropionate/trans-cinnamate dioxygenase ferredoxin reductase component: Sulac_1793; 3-phenylpropionate/trans-cinnamate dioxygenase ferredoxin component: Sulac_1589.
  5-Hydroxyindoleacetaldehyde <=> 5-Hydroxyindoleacetate. 5-Hydroxyindoleacetaldehyde + NAD+ + H2O <=> 5-Hydroxyindoleacetate + H+ + NADH (R04903, EC 1.2.1.3). Catalysed by aldehyde dehydrogenase (NAD+): Sulac_1635.
  L-Selenocysteine <=> L-Selenocystathionine. O-Phosphorylhomoserine + L-Selenocysteine <=> L-Selenocystathionine + Orthophosphate (R04944, EC 2.5.1.48). Catalysed by cystathionine gamma-synthase: Sulac_0906.
  L-Selenocystathionine <=> Selenohomocysteine. L-Selenocystathionine + H2O <=> Selenohomocysteine + Ammonia + Pyruvate (R04941, EC 4.4.1.13). Catalysed by cysteine-S-conjugate beta-lyase: Sulac_2386.
  Selenohomocysteine <=> L-Selenomethionine. Selenohomocysteine + 5-Methyltetrahydropteroyltri-L-glutamate <=> L-Selenomethionine + Tetrahydropteroyltri-L-glutamate (R09365, EC 2.1.1.13, 2.1.1.14). Catalysed by 5-methyltetrahydropteroyltriglutamate--homocysteine methyltransferase: Sulac_0949, Sulac_0950; methionine synthase / methylenetetrahydrofolate reductase (NADH): Sulac_0951.
  L-Selenomethionine <=> Selenomethionyl-tRNA(Met). ATP + L-Selenomethionine + tRNA(Met) <=> AMP + Diphosphate + Selenomethionyl-tRNA(Met) (R04773, EC 6.1.1.10). Catalysed by methionyl-tRNA synthetase: Sulac_0156.
  L-Selenocysteine <=> L-Selenocystathionine. O-Succinyl-L-homoserine + L-Selenocysteine <=> L-Selenocystathionine + Succinate (R04946, EC 2.5.1.48). Catalysed by cystathionine gamma-synthase: Sulac_0906.
  2',3'-Cyclic GMP <=> Guanosine 3'-phosphate. 2',3'-Cyclic GMP + H2O <=> Guanosine 3'-phosphate (R05135, EC 3.1.4.16). Catalysed by 2',3'-cyclic-nucleotide 2'-phosphodiesterase: Sulac_1853.
  Guanosine 3'-phosphate <=> Guanosine. Guanosine 3'-phosphate + H2O <=> Guanosine + Orthophosphate (R02148, EC 3.1.3.6). Catalysed by 5'/3'-nucleotidase: Sulac_1946, Sulac_2466.
  trans-3-Chloroacrylic acid <=> trans-3-Chloroallyl aldehyde. trans-3-Chloroallyl aldehyde + H2O <=> trans-3-Chloroacrylic acid + 2 H+ (R05237, EC 1.2.1.3). Catalysed by aldehyde dehydrogenase (NAD+): Sulac_1635.
  cis-3-Chloroacrylic acid <=> cis-3-Chloroallyl aldehyde. cis-3-Chloroallyl aldehyde + H2O <=> cis-3-Chloroacrylic acid + 2 H+ (R05238, EC 1.2.1.3). Catalysed by aldehyde dehydrogenase (NAD+): Sulac_1635.
  Chloroacetic acid <=> Chloroacetaldehyde. Chloroacetaldehyde + NAD+ + H2O <=> Chloroacetic acid + NADH + H+ (R05286, EC 1.2.1.3). Catalysed by aldehyde dehydrogenase (NAD+): Sulac_1635.
  cis-2-Chloro-4-carboxymethylenebut-2-en-1,4-olide <=> 2-Chloromaleylacetate. cis-2-Chloro-4-carboxymethylenebut-2-en-1,4-olide + H2O <=> 2-Chloromaleylacetate (R05511, EC 3.1.1.45). Catalysed by carboxymethylenebutenolidase: Sulac_2549.
  4-Chlorocatechol <=> 5-Chloro-2-hydroxymuconic semialdehyde. 4-Chlorocatechol + Oxygen <=> 5-Chloro-2-hydroxymuconic semialdehyde (R05406, EC 1.13.11.2). Catalysed by catechol 2,3-dioxygenase: Sulac_3006.
  Cyanuric acid <=> 1-Carboxybiuret. Cyanuric acid + H2O <=> 1-Carboxybiuret (R12332, EC 3.5.2.15). Catalysed by cyanuric acid amidohydrolase: Sulac_2305.
  L-Allothreonine <=> Glycine. L-Allothreonine <=> Glycine + Acetaldehyde (R06171, EC 4.1.2.48). Catalysed by threonine aldolase: Sulac_1549.
  (R,R)-Tartaric acid <=> 2-Hydroxy-3-oxosuccinate. (R,R)-Tartaric acid + NAD+ <=> 2-Hydroxy-3-oxosuccinate + NADH + H+ (R06180, EC 1.1.1.93). Catalysed by tartrate dehydrogenase/decarboxylase / D-malate dehydrogenase: Sulac_0850.
  (R)-Lipoate <=> Lipoyl-AMP. ATP + (R)-Lipoate <=> Diphosphate + Lipoyl-AMP (R07770, EC 6.3.1.20). Catalysed by lipoate---protein ligase: Sulac_1391, Sulac_2876.
  4-Fluoromuconolactone <=> 2-Maleylacetate. 4-Fluoromuconolactone + H2O <=> 2-Maleylacetate + Hydrofluoric acid (R08121, EC 3.1.1.45). Catalysed by carboxymethylenebutenolidase: Sulac_2549.
  Linamarin <=> Acetone cyanohydrin. Linamarin + H2O <=> Acetone cyanohydrin + beta-D-Glucose (R10040, EC 3.2.1.21). Catalysed by beta-glucosidase: Sulac_2130, Sulac_3255.
  2-Furoyl-CoA <=> S-(5-Hydroxy-2-furoyl)-CoA. 2-Furoyl-CoA + Acceptor + H2O <=> S-(5-Hydroxy-2-furoyl)-CoA + Reduced acceptor (R02987, EC 1.3.99.8). Catalysed by 2-furoyl-CoA dehydrogenase FAD binding subunit: Sulac_0987.
  Propane <=> Propan-2-ol. Propane + NADH + H+ + Oxygen <=> Propan-2-ol + NAD+ + H2O (R10702, EC 1.14.13.227). Catalysed by propane 2-monooxygenase large subunit: Sulac_1734; propane 2-monooxygenase small subunit: Sulac_1731; propane monooxygenase reductase component: Sulac_1733; propane monooxygenase coupling protein: Sulac_1730.
  Propan-2-ol <=> Acetone. Propan-2-ol + NAD+ <=> Acetone + NADH + H+ (R10703, EC 1.1.1.-). Catalysed by NAD+-dependent secondary alcohol dehydrogenase Adh1: Sulac_1737.
  (S)-2-Aminobutanoate <=> 2-Oxobutanoate. (S)-2-Aminobutanoate + 2-Oxoglutarate <=> 2-Oxobutanoate + L-Glutamate (R10991, EC 2.6.1.42). Catalysed by branched-chain amino acid aminotransferase: Sulac_0443, Sulac_1661, Sulac_2964.
  (R)-Lipoate <=> Enzyme N6-(lipoyl)lysine. ATP + (R)-Lipoate + [Lipoyl-carrier protein]-L-lysine <=> Protein N6-(lipoyl)lysine + AMP + Diphosphate (R11143, EC 6.3.1.20). Catalysed by lipoate---protein ligase: Sulac_1391, Sulac_2876.
  Acyl-[acyl-carrier protein] <=> Acyl phosphate. Acyl-[acyl-carrier protein] + Orthophosphate <=> Acyl phosphate + Acyl-carrier protein (R12240, EC 2.3.1.274). Catalysed by phosphate acyltransferase: Sulac_2438.
  (R)-Lipoate <=> Lipoylprotein. ATP + (R)-Lipoate + Glycine cleavage system H <=> Lipoylprotein + AMP + Diphosphate (R12433, EC 6.3.1.20). Catalysed by lipoate---protein ligase: Sulac_1391, Sulac_2876.
  Dihydrolipoate <=> Dihydrolipoyl-AMP. ATP + Dihydrolipoate <=> Dihydrolipoyl-AMP + Diphosphate (R12434). Catalysed by lipoate---protein ligase: Sulac_1391, Sulac_2876.
  Daidzin <=> Daidzein. Daidzin + H2O <=> Daidzein + beta-D-Glucose (R13051, EC 3.2.1.21). Catalysed by beta-glucosidase: Sulac_2130, Sulac_3255.
  Acyl-[acyl-carrier protein] + Malonyl-[acyl-carrier protein] <=> 3-Oxoacyl-[acyl-carrier protein] + CO2 + Acyl-carrier protein (R02768, EC 2.3.1.179). Catalysed by 3-oxoacyl-[acyl-carrier-protein] synthase II: Sulac_0594, Sulac_0797, Sulac_2433.

Other genes on the map
  Sulac_2833: ATP synthase subunit c [K02110]
  Sulac_2830: ATP synthase F1 subcomplex alpha subunit [K02111; EC 7.1.2.2, 7.2.2.1]
  Sulac_2828: ATP synthase F1 subcomplex beta subunit [K02112; EC 7.1.2.2, 7.2.2.1]
  Sulac_2831: ATP synthase F1 subcomplex delta subunit [K02113]
  Sulac_2827: ATP synthase epsilon chain [K02114]
  Sulac_2829: ATP synthase F1 subcomplex gamma subunit [K02115]
  Sulac_0884: cytochrome c oxidase subunit I [K02274; EC 7.1.1.9]
  Sulac_1682: cytochrome c oxidase subunit I [K02274; EC 7.1.1.9]
  Sulac_0883: cytochrome c oxidase subunit II [K02275; EC 7.1.1.9]
  Sulac_1681: cytochrome c oxidase subunit II [K02275; EC 7.1.1.9]
  Sulac_0885: cytochrome c oxidase, subunit III [K02276; EC 7.1.1.9]
  Sulac_1683: hypothetical protein [K02276; EC 7.1.1.9]
  Sulac_2260: Glucosamine-6-phosphate deaminase [K02564; EC 3.5.99.6]
  Sulac_2464: Peptidoglycan glycosyltransferase [K03814; EC 2.4.99.28]
  Sulac_1938: FAD-dependent pyridine nucleotide-disulfide oxidoreductase [K03885; EC 1.6.5.9]
  Sulac_2414: Peptidoglycan glycosyltransferase [K05366; EC 2.4.99.28, 3.4.16.4]
  Sulac_2431: Peptidoglycan glycosyltransferase [K05366; EC 2.4.99.28, 3.4.16.4]
  Sulac_0250: penicillin-binding protein 2 [K05515; EC 3.4.16.4]
  Sulac_1790: Serine-type D-Ala-D-Ala carboxypeptidase [K07258; EC 3.4.16.4]
  Sulac_1845: Serine-type D-Ala-D-Ala carboxypeptidase [K07258; EC 3.4.16.4]
  Sulac_1864: Serine-type D-Ala-D-Ala carboxypeptidase [K07258; EC 3.4.16.4]
  Sulac_2898: Serine-type D-Ala-D-Ala carboxypeptidase [K07258; EC 3.4.16.4]
  Sulac_2899: Serine-type D-Ala-D-Ala carboxypeptidase [K07258; EC 3.4.16.4]
  Sulac_1434: Peptidoglycan glycosyltransferase [K08384]
  Sulac_1435: Peptidoglycan glycosyltransferase [K08384]
  Sulac_1689: glycoside hydrolase family 31 [K15922; EC 3.2.1.199]
  Sulac_0528: TQO small subunit DoxA domain-containing protein [K16936; EC 1.8.5.2]
  Sulac_0529: TQO small subunit DoxD domain-containing protein [K16937; EC 1.8.5.2]
  Sulac_3470: penicillin-binding protein, 1A family [K21464; EC 2.4.99.28, 3.4.16.4]

Name of this pathway: Metabolic pathways - Sulfobacillus acidophilus DSM 10332
KEGG pathway sap01100

Modules complete in this genome
  Lysine biosynthesis, DAP aminotransferase pathway, aspartate => lysine (M00527)
  Cysteine biosynthesis, serine => cysteine (M00021)
  Tryptophan biosynthesis, chorismate => tryptophan (M00023)
  Methionine degradation (M00035)
  Pyrimidine degradation, uracil => beta-alanine, thymine => 3-aminoisobutanoate (M00046)
  De novo purine biosynthesis, PRPP + glutamine => IMP (M00048)
  Adenine ribonucleotide biosynthesis, IMP => ADP,ATP (M00049)
  Guanine ribonucleotide biosynthesis, IMP => GDP,GTP (M00050)
  Pyrimidine ribonucleotide biosynthesis, UMP => UDP/UTP,CDP/CTP (M00052)
  Methionine salvage pathway (M00034)
  beta-Oxidation, acyl-CoA synthesis (M00086)
  Polyamine biosynthesis, arginine => agmatine => putrescine => spermidine (M00133)
  C1-unit interconversion, prokaryotes (M00140)
  Histidine degradation, histidine => N-formiminoglutamate => glutamate (M00045)
  NADH:quinone oxidoreductase, prokaryotes (M00144)
  Citrate cycle, first carbon oxidation, oxaloacetate => 2-oxoglutarate (M00010)
  Glyoxylate cycle (M00012)
  Glycolysis, core module involving three-carbon compounds (M00002)
  Pentose phosphate pathway (Pentose phosphate cycle) (M00004)
  PRPP biosynthesis, ribose-5P => PRPP (M00005)
  Pentose phosphate pathway, oxidative phase, glucose-6P => ribulose-5P (M00006)
  Glycolysis (Embden-Meyerhof pathway), glucose => pyruvate (M00001)
  NAD biosynthesis, aspartate => quinolinate => NAD (M00115)
  Menaquinone biosynthesis, chorismate (+ polyprenyl-PP) => menaquinol (M00116)
  Pantothenate biosynthesis, valine/L-aspartate => pantothenate (M00119)
  Pentose phosphate pathway, non-oxidative phase, fructose-6P => ribose-5P (M00007)
  Proline biosynthesis, glutamate => proline (M00015)
  Methionine biosynthesis, aspartate => homoserine => methionine (M00017)
  Threonine biosynthesis, aspartate => homoserine => threonine (M00018)
  Coenzyme A biosynthesis, pantothenate => CoA (M00120)
  Biotin biosynthesis, pimeloyl-ACP/CoA => biotin (M00123)
  Cytochrome c oxidase, prokaryotes (M00155)
  UDP-Glc biosynthesis, Glc => UDP-Glc (M00549)
  Glycine cleavage system (M00621)
  Galactose degradation, Leloir pathway, galactose => alpha-D-glucose-1P (M00632)
  Cytochrome aa3-600 menaquinol oxidase (M00416)
  UDP-Gal biosynthesis, Gal => UDP-Gal (M00554)
  Catechol meta-cleavage, catechol => acetyl-CoA / 4-methylcatechol => propanoyl-CoA (M00569)
  F-type ATPase, prokaryotes and chloroplasts (M00157)
  Leucine biosynthesis, 2-oxoisovalerate => 2-oxoisocaproate (M00432)
  CAM (Crassulacean acid metabolism), dark (M00168)
  Pyruvate oxidation, pyruvate => acetyl-CoA (M00307)
  Reductive pentose phosphate cycle (Calvin cycle) (M00165)
  Arginine biosynthesis, ornithine => arginine (M00844)
  dTDP-L-Rha biosynthesis, Glc-1P => dTDP-L-Rha (M00793)
  Lipoic acid biosynthesis, plants and bacteria, octanoyl-ACP => dihydrolipoyl-E2/H (M00881)
  Proline degradation, proline => glutamate (M00970)
  Heme biosynthesis, bacteria, glutamyl-tRNA => coproporphyrin III => heme (M00926)
  UDP-GlcNAc biosynthesis, prokaryotes, Fru-6P => UDP-GlcNAc (M00909)
  Pyridoxal phosphate biosynthesis, R5P + glyceraldehyde-3P + glutamine => pyridoxal-P (M00916)
  UDP-MurNAc biosynthesis, Fru-6P => UDP-MurNAc (M00995)
  GDP-D-Rha biosynthesis, GDP-Man => GDP-D-Rha (M01018)
